Organism: Homo sapiens
Category: Metabolic

## Description
A triglyceride (TG, triacylglycerol, TAG, or triacylglyceride) is an ester derived from glycerol and three fatty acids. Triglycerides are the main constituents of body fat in humans and other animals, as well as vegetable fat. They are also present in the blood to enable the bidirectional transference of adipose fat and blood glucose from the liver, and are a major component of human skin oils. (Wikipedia) De novo biosynthesis of triglycerides is also known as the phosphatidic acid pathway, and it is mainly associated with the liver and adipose tissue. All membrane-localized enzymes are coloured dark green in the image. First, dihydroxyacetone phosphate (or glycerone phosphate) from glycolysis is used by the cytosolic enzyme glycerol-3-phosphate dehydrogenase [NAD(+)] to synthesize sn-glycerol 3-phosphate. Second, the mitochondrial outer membrane enzyme glycerol-3-phosphate acyltransferase esterifies an acyl-group to the sn-1 position of sn-glycerol 3-phosphate to form 1-acyl-sn-glycerol 3-phosphate (lysophosphatidic acid or LPA). The next three steps are localized to the endoplasmic reticulum membrane. The enzyme 1-acyl-sn-glycerol-3-phosphate acyltransferase converts LPA into phosphatidic acid (1,2-diacyl-sn-glycerol 3-phosphate) by esterifying an acyl-group to the sn-2 position of the glycerol backbone. Next, magnesium-dependent phosphatidate phosphatase catalyzes the conversion of phosphatidic acid into diacylglycerol. Last, the enzyme diacylglycerol O-acyltransferase synthesizes triacylglycerol from diacylglycerol and a fatty acyl-CoA.

## Reactions
1. NADH + Dihydroxyacetone phosphate + Hydrogen Ion => NAD + Glycerol 3-phosphate; enzyme: Glycerol-3-phosphate dehydrogenase [NAD(+)], cytoplasmic (GPD1)
2. Docosanoyl-CoA + Glycerol 3-phosphate => Coenzyme A + LPA(22:0/0:0); enzyme: Glycerol-3-phosphate acyltransferase 1, mitochondrial (GPAM)
3. Tetradecanoyl-CoA + LPA(22:0/0:0) => Coenzyme A + PA(22:0/14:0); enzyme: 1-acyl-sn-glycerol-3-phosphate acyltransferase alpha (AGPAT1)
4. Water + PA(22:0/14:0) => DG(22:0/14:0/0:0) + Phosphate; enzyme: Phosphatidate phosphatase LPIN1 (LPIN1)
5. Eicosapentaenoyl-CoA + DG(22:0/14:0/0:0) => Coenzyme A + TG(22:0/14:0/20:5(5Z,8Z,11Z,14Z,17Z)); enzyme: Diacylglycerol O-acyltransferase 1 (DGAT1)

## Linked pathways
Glycolysis via Dihydroxyacetone phosphate

## Proteins
Glycerol-3-phosphate acyltransferase 1, mitochondrial (GPAM, Q9HCL2); Glycerol-3-phosphate dehydrogenase [NAD(+)], cytoplasmic (GPD1, P21695); 1-acyl-sn-glycerol-3-phosphate acyltransferase alpha (AGPAT1, Q99943); Diacylglycerol O-acyltransferase 1 (DGAT1, O75907); Phosphatidate phosphatase LPIN1 (LPIN1, Q14693)

## Metabolites
Coenzyme A; DG(22:0/14:0/0:0); Dihydroxyacetone phosphate; Docosanoyl-CoA; Eicosapentaenoyl-CoA; Glycerol 3-phosphate; Hydrogen Ion; LPA(22:0/0:0); NAD; NADH; PA(22:0/14:0); Phosphate; TG(22:0/14:0/20:5(5Z,8Z,11Z,14Z,17Z)); Tetradecanoyl-CoA; Water

## References
PMID 18238778, PMID 21873652, PMID 16214399, PMID 8944226, PMID 24549054, PMID 7772607, PMID 14702039, PMID 17974005

Pathway: De Novo Triacylglycerol Biosynthesis TG(22:0/14:0/20:5(5Z,8Z,11Z,14Z,17Z)) (SMP0019497, PW020372)